One subsystem of 400946.13 (emmamglass/ProbioticsAndWomensHealth), a genome-scale metabolic model of Wohlfahrtiimonas chitiniclastica: 3 reactions and 4 genes.
The model file names no subsystems; reactions are grouped by the subsystem or pathway that their identifiers have in BiGG, VMH, KEGG or MetaCyc, so a group may be only a fragment of its pathway.
The model names genes by KEGG entries, such as nur:ATY38_02095. These are probably homologs, not this organism's own genes.

1. ALAR, EC 5.1.1.1
   L-Alanine <=> D-Alanine  (cytosol)
   Genes: nur:ATY38_02095

2. ALAALAr, EC 6.3.2.4
   2 D-Alanine + ATP => Ala-Ala + ADP + Phosphate + H+  (cytosol)
   Genes: sok:D0B54_05070 or gme:Gmet_0415

3. D-Alanine:poly(ribitol phosphate) ligase (AMP-forming), EC 6.1.1.13
   (Ribitol phosphate)n + ATP + D-Alanine <=> O-D-Alanyl-poly(ribitol phosphate) + PPi + AMP + H+  (cytosol)
   Genes: buy:D8S85_10850

Subsystem: D-Alanine metabolism